One subsystem of Path2Models BMID000000141452, a genome-scale metabolic model of Desulfovibrio salexigens (strain ATCC 14822 / DSM 2638 / NCIB 8403 / VKM B-1763): 27 reactions and 55 genes.
The model assigns no subsystems; reactions are grouped by the KEGG pathway of their KEGG reaction, so a group may be only a fragment of its pathway. Arrows are two-way because the pipeline did not curate directions.

1. selenophosphate:L-seryl-tRNASec selenium transferase, EC 2.9.1.1
   H(+) + phosphate + L-selenocysteinyl-tRNA(Sec) <-> selenophosphate + L-seryl-tRNA(Sec)  (intracellular)
   Genes: Desal_2187 or MetaCyc_GHES_2230_MONOMER

2. L-serine:tRNASec ligase (AMP-forming), EC 6.1.1.11
   H(+) + ATP + L-serine + tRNA(Sec) <-> diphosphate(3-) + AMP + L-seryl-tRNA(Sec)  (intracellular)
   Genes: Desal_3376 or MetaCyc_GHES_3480_MONOMER

3. L-glutamate:tRNA(Glu) ligase (AMP-forming), EC 6.1.1.17, 6.1.1.24
   ATP + L-glutamate + tRNA(Glu) <-> diphosphate(3-) + AMP + L-glutamyl-tRNA(Glu)  (intracellular)
   Genes: Desal_0671 or MetaCyc_GHES_679_MONOMER

4. Glu-tRNA(Gln):L-glutamine amido-ligase(ADP-forming), EC 6.3.5.7
   H2O + ATP + L-glutamine zwitterion + L-glutamyl-tRNA(Glu) <-> 2 H(+) + ADP + L-glutamate + Gln-tRNA(Gln) + phosphate  (intracellular)
   Genes: Desal_1025 or Desal_1563 or Desal_1564 or MetaCyc_GHES_1040_MONOMER or MetaCyc_GHES_1589_MONOMER

5. L-Glutamine:tRNA(Gln) ligase (AMP-forming), EC 6.1.1.18
   H(+) + diphosphate(3-) + AMP + Gln-tRNA(Gln) <-> ATP + L-glutamine zwitterion + tRNA(Gln)  (intracellular)
   Genes: Desal_3018 or MetaCyc_GHES_3090_MONOMER

6. Asp-tRNA(Asn):L-glutamine amido-ligase (ADP-forming), EC 6.3.5.6
   H2O + ATP + L-glutamine zwitterion + L-aspartyl-tRNA(Asn) <-> 2 H(+) + ADP + L-glutamate + Asn-tRNA(Asn) + phosphate  (intracellular)
   Genes: Desal_1025 or Desal_1563 or Desal_1564 or MetaCyc_GHES_1040_MONOMER or MetaCyc_GHES_1589_MONOMER

7. L-Asparagine:tRNA(Asn) ligase (AMP-forming), EC 6.1.1.22
   H(+) + diphosphate(3-) + AMP + Asn-tRNA(Asn) <-> L-asparagine zwitterion + ATP + tRNA(Asn)  (intracellular)
   Genes: Desal_2707 or MetaCyc_GHES_2776_MONOMER

8. L-Aspartate:tRNAAsp ligase (AMP-forming), EC 6.1.1.-, 6.1.1.23
   ATP + L-aspartate(1-) + tRNA(Asn) <-> diphosphate(3-) + AMP + L-aspartyl-tRNA(Asn)  (intracellular)
   Genes: MetaCyc_GHES_2776_MONOMER

9. L-Aspartate:tRNA(Asp) ligase (AMP-forming), EC 6.1.1.12, 6.1.1.23
   ATP + L-aspartate(1-) + tRNA(Asp) <-> diphosphate(3-) + AMP + L-aspartyl-tRNA(Asn)  (intracellular)
   Genes: Desal_0143 or MetaCyc_GHES_150_MONOMER

10. L-Isoleucine:tRNA(Ile) ligase (AMP-forming), EC 6.1.1.5
   H(+) + diphosphate(3-) + AMP + L-isoleucyl-tRNA(Ile) <-> L-isoleucine zwitterion + ATP + tRNA(Ile)  (intracellular)
   Genes: Desal_2004 or MetaCyc_GHES_2039_MONOMER

11. L-Histidine:tRNA(His) ligase (AMP-forming), EC 6.1.1.21
   H(+) + diphosphate(3-) + AMP + L-histidyl-tRNA(His) <-> L-histidine zwitterion + ATP + tRNA(His)  (intracellular)
   Genes: Desal_0142 or MetaCyc_GHES_149_MONOMER

12. L-Phenylalanine:tRNA(Ala) ligase (AMP-forming), EC 6.1.1.20
   H(+) + diphosphate(3-) + AMP + L-phenylalanyl-tRNA(Phe) <-> ATP + tRNA(Phe) + L-phenylalanine  (intracellular)
   Genes: Desal_1344 or Desal_1345 or MetaCyc_GHES_1368_MONOMER or MetaCyc_GHES_1369_MONOMER

13. L-Arginine:tRNA(Arg) ligase (AMP-forming), EC 6.1.1.19
   2 H(+) + diphosphate(3-) + AMP + Arg-tRNA(Arg) <-> ATP + L-argininium(1+) + tRNA(Arg)  (intracellular)
   Genes: Desal_3690 or MetaCyc_GHES_3796_MONOMER

14. L-Cysteine:tRNA(Cys) ligase (AMP-forming), EC 6.1.1.16
   H(+) + ATP + L-cysteine zwitterion + tRNA(Cys) <-> diphosphate(3-) + AMP + L-cysteinyl-tRNA(Cys)  (intracellular)
   Genes: Desal_2692 or Desal_2862 or Desal_3356 or MetaCyc_GHES_2756_MONOMER or MetaCyc_GHES_3458_MONOMER

15. glycine:tRNA(Gly) ligase (AMP-forming), EC 6.1.1.14
   H(+) + diphosphate(3-) + AMP + glycyl-tRNA(Gly) <-> glycine + ATP + tRNA(Gly)  (intracellular)
   Genes: Desal_1982 or Desal_1983 or MetaCyc_GHES_2017_MONOMER or MetaCyc_GHES_2018_MONOMER

16. L-Serine:tRNA(Ser) ligase (AMP-forming), EC 6.1.1.11
   H(+) + diphosphate(3-) + AMP + L-seryl-tRNA(Ser) <-> ATP + L-serine + tRNA(Ser)  (intracellular)
   Genes: Desal_3376 or MetaCyc_GHES_3480_MONOMER

17. L-Methionine:tRNAMet ligase (AMP-forming), EC 6.1.1.10
   H(+) + diphosphate(3-) + AMP + Met-tRNA(Met) <-> ATP + L-methionine zwitterion + tRNA(Met)  (intracellular)
   Genes: Desal_2176 or MetaCyc_GHES_2217_MONOMER

18. L-Valine:tRNAVal ligase (AMP-forming), EC 6.1.1.9
   H(+) + diphosphate(3-) + AMP + L-valyl-tRNA(Val) <-> L-valine zwitterion + ATP + tRNA(Val)  (intracellular)
   Genes: Desal_0250 or MetaCyc_GHES_257_MONOMER

19. L-Alanine:tRNA(Ala) ligase (AMP-forming), EC 6.1.1.7
   H(+) + diphosphate(3-) + AMP + Ala-tRNA(Ala) <-> ATP + L-alanine zwitterion + tRNA(Ala)  (intracellular)
   Genes: Desal_3122 or MetaCyc_GHES_3206_MONOMER

20. L-Lysine:tRNALys ligase (AMP-forming), EC 6.1.1.6
   H(+) + ATP + L-lysinium(1+) + MNXM95609 <-> diphosphate(3-) + AMP + L-lysyl-tRNA(Lys)  (intracellular)
   Genes: Desal_2527 or MetaCyc_GHES_2576_MONOMER

21. L-Leucine:tRNA(Leu) ligase (AMP-forming), EC 6.1.1.4
   H(+) + diphosphate(3-) + AMP + Leu-tRNA(Leu) <-> L-leucine zwitterion + ATP + tRNA(Leu)  (intracellular)
   Genes: Desal_0650 or MetaCyc_GHES_658_MONOMER

22. L-Threonine:tRNA(Thr) ligase (AMP-forming), EC 6.1.1.3
   H(+) + diphosphate(3-) + AMP + L-threonyl-tRNA(Thr) <-> L-threonine zwitterion + ATP + tRNA(Thr)  (intracellular)
   Genes: Desal_1349 or MetaCyc_GHES_1373_MONOMER

23. L-Tryptophan -tRNA(Trp) ligase (AMP-forming), EC 6.1.1.2
   H(+) + diphosphate(3-) + AMP + L-tryptophyl-tRNA(Trp) <-> ATP + tRNA(Trp) + L-tryptophan zwitterion  (intracellular)
   Genes: Desal_1108 or MetaCyc_GHES_1126_MONOMER

24. L-Tyrosine:tRNA(Tyr) ligase (AMP-forming), EC 6.1.1.1
   H(+) + diphosphate(3-) + AMP + L-tyrosyl-tRNA(Tyr) <-> ATP + L-tyrosine zwitterion + tRNA(Tyr)  (intracellular)
   Genes: Desal_3447 or MetaCyc_GHES_3551_MONOMER

25. L-proline:tRNA(Pro) ligase (AMP-forming), EC 6.1.1.15
   H(+) + diphosphate(3-) + AMP + L-prolyl-tRNA(Pro) <-> L-proline + ATP + tRNA(Pro)  (intracellular)
   Genes: Desal_0735 or MetaCyc_GHES_745_MONOMER

26. L-Glutamate:tRNA(Gln) ligase (AMP-forming), EC 6.1.1.24
   H(+) + ATP + tRNA(Gln) + L-glutamate <-> diphosphate(3-) + AMP + L-glutamyl-tRNA(Glu)  (intracellular)
   Genes: MetaCyc_GHES_679_MONOMER

27. 10-Formyltetrahydrofolate:L-methionyl-tRNA N-formyltransferase, EC 2.1.2.9
   (6S)-5,6,7,8-tetrahydrofolate + N-formylmethionyl-tRNA(fMet) <-> 10-formyltetrahydrofolate(2-) + Met-tRNA(Met)  (intracellular)
   Genes: Desal_0145

Genes: Desal_2187, MetaCyc_GHES_2230_MONOMER, Desal_0145, Desal_0671, MetaCyc_GHES_679_MONOMER, Desal_2004, MetaCyc_GHES_2039_MONOMER, Desal_2707, MetaCyc_GHES_2776_MONOMER, Desal_0142, MetaCyc_GHES_149_MONOMER, Desal_1344, Desal_1345, MetaCyc_GHES_1368_MONOMER, MetaCyc_GHES_1369_MONOMER, Desal_3690, MetaCyc_GHES_3796_MONOMER, Desal_3018, MetaCyc_GHES_3090_MONOMER, Desal_2692, Desal_2862, Desal_3356, MetaCyc_GHES_2756_MONOMER, MetaCyc_GHES_3458_MONOMER, Desal_1982, Desal_1983, MetaCyc_GHES_2017_MONOMER, MetaCyc_GHES_2018_MONOMER, Desal_0143, MetaCyc_GHES_150_MONOMER, Desal_3376, MetaCyc_GHES_3480_MONOMER, Desal_2176, MetaCyc_GHES_2217_MONOMER, Desal_0250, MetaCyc_GHES_257_MONOMER, Desal_3122, MetaCyc_GHES_3206_MONOMER, Desal_2527, MetaCyc_GHES_2576_MONOMER, Desal_0650, MetaCyc_GHES_658_MONOMER, Desal_1349, MetaCyc_GHES_1373_MONOMER, Desal_1108, MetaCyc_GHES_1126_MONOMER, Desal_3447, MetaCyc_GHES_3551_MONOMER, Desal_0735, MetaCyc_GHES_745_MONOMER, Desal_1025, Desal_1563, Desal_1564, MetaCyc_GHES_1040_MONOMER, MetaCyc_GHES_1589_MONOMER

Subsystem: Aminoacyl-tRNA biosynthesis